One subsystem of Diaphorobacter-nitroreducens (paromita98/RECONSTRUCTION-OF-GENOME-SCALE-METABOLIC-MODEL), a genome-scale metabolic model of Diaphorobacter nitroreducens: 54 reactions and 17 genes.

1. (3R)-3-Hydroxybutanoyl-[acyl-carrier-protein] hydro-lyase, EC 4.2.1.59, 4.2.1.58, 4.2.1.60, 4.2.1.61
   (R)-3-Hydroxybutanoyl-[acyl-carrier protein] → H2O + But-2-enoyl-[acyl-carrier protein]  (cytosol)
   Genes: NZ_CP016278_1_1669303_1668869 or NZ_CP016278_1_2683943_2683434

2. 3-hydroxyacyl-[acyl-carrier-protein] dehydratase (n-C4:0), EC 4.2.1.59, 4.2.1.58, 4.2.1.60, 4.2.1.61
   (R)-3-Hydroxyacyl-[acyl-carrier protein] ⇌ H2O + But-2-enoyl-[acyl-carrier protein]  (cytosol)
   Genes: NZ_CP016278_1_1669303_1668869 or NZ_CP016278_1_2683943_2683434

3. (3R)-3-Hydroxybutanoyl-[acyl-carrier-protein] hydro-lyase, EC 2.3.1.86
   D-3-Hydroxyhexanoyl-[acp] ⇌ H2O + (2E)-Hexenoyl-[acp]  (cytosol)
   Genes: NZ_CP016278_1_1669303_1668869 or NZ_CP016278_1_2143657_2142218 or NZ_CP016278_1_2519788_2518397 or NZ_CP016278_1_2683943_2683434 or NZ_CP016278_1_291452_293074 or NZ_CP016278_1_3121059_3119557 or NZ_CP016278_1_3744512_3746128 or NZ_CP016278_1_676449_678056

4. Hexanoyl-[acyl-carrier protein]:oxoacyl- and enoyl-reducing and thioester-hydrolysing), EC 2.3.1.86, 2.3.1.85
   H+ + NADPH + (2E)-Hexenoyl-[acp] → NADP + Hexanoyl-ACP  (cytosol)
   Genes: NZ_CP016278_1_2143657_2142218 or NZ_CP016278_1_2519788_2518397 or NZ_CP016278_1_291452_293074 or NZ_CP016278_1_3121059_3119557 or NZ_CP016278_1_3744512_3746128 or NZ_CP016278_1_676449_678056

5. hexanoyl-[acyl-carrier protein]:malonyl-[acyl-carrier-protein] C-acyltransferase (decarboxylating), EC 2.3.1.180
   H+ + Hexanoyl-ACP + Malonyl-acyl-carrierprotein- → CO2 + 3-oxooctanoyl-acp + ACP  (cytosol)
   Genes: NZ_CP016278_1_129987_130961 or NZ_CP016278_1_133138_134355 or NZ_CP016278_1_1539535_1540794 or NZ_CP016278_1_2143657_2142218 or NZ_CP016278_1_2519788_2518397 or NZ_CP016278_1_2683407_2682199 or NZ_CP016278_1_291452_293074 or NZ_CP016278_1_3121059_3119557 or NZ_CP016278_1_3744512_3746128 or NZ_CP016278_1_676449_678056

6. (3R)-3-Hydroxyoctanoyl-[acyl-carrier-protein]:NADP+ oxidoreductase, EC 2.3.1.86
   NADP + (R)-3-Hydroxyoctanoyl-[acyl-carrier protein] ⇌ H+ + NADPH + 3-oxooctanoyl-acp  (cytosol)
   Genes: NZ_CP016278_1_131972_132709 or NZ_CP016278_1_2143657_2142218 or NZ_CP016278_1_2519788_2518397 or NZ_CP016278_1_291452_293074 or NZ_CP016278_1_3121059_3119557 or NZ_CP016278_1_3744512_3746128 or NZ_CP016278_1_676449_678056

7. (3R)-3-Hydroxypalmitoyl-[acyl-carrier-protein] hydro-lyase, EC 2.3.1.86
   R-3-hydroxypalmitoyl-acyl-carrierprotein- ⇌ H2O + (2E)-Hexadecenoyl-[acp]  (cytosol)
   Genes: NZ_CP016278_1_1669303_1668869 or NZ_CP016278_1_2143657_2142218 or NZ_CP016278_1_2519788_2518397 or NZ_CP016278_1_2683943_2683434 or NZ_CP016278_1_291452_293074 or NZ_CP016278_1_3121059_3119557 or NZ_CP016278_1_3744512_3746128 or NZ_CP016278_1_676449_678056

8. trans hexadecenoyl-[acp] reductase (NADPH, B-specific), EC 1.3.1.39, 1.3.1.10
   H+ + NADPH + (2E)-Hexadecenoyl-[acp] ⇌ NADP + Palmitoyl-ACP  (cytosol)

9. 3-oxoacyl-[acyl-carrier-protein] synthase (n-C18:0), EC 2.3.1.41
   H+ + Malonyl-acyl-carrierprotein- + Palmitoyl-ACP → CO2 + ACP + 3-Oxooctadecanoyl-[acyl-carrier protein]  (cytosol)
   Genes: NZ_CP016278_1_133138_134355 or NZ_CP016278_1_1539535_1540794 or NZ_CP016278_1_2683407_2682199

10. 3-oxoacyl-[acyl-carrier-protein] reductase (n-C18:0), EC 1.1.1.100
   H+ + NADPH + 3-Oxooctadecanoyl-[acyl-carrier protein] ⇌ NADP + R-3-Hydroxyoctadecanoyl-acyl-carrierprotein-  (cytosol)
   Genes: NZ_CP016278_1_131972_132709

11. 3-hydroxyacyl-[acyl-carrier-protein] dehydratase (n-C18:0), EC 4.2.1.59, 4.2.1.58, 4.2.1.60, 4.2.1.61
   R-3-Hydroxyoctadecanoyl-acyl-carrierprotein- → H2O + trans-octadec-2-enoyl-[acyl-carrier protein]  (cytosol)
   Genes: NZ_CP016278_1_1669303_1668869 or NZ_CP016278_1_2683943_2683434

12. (3R)-3-Hydroxybutanoyl-[acyl-carrier-protein] hydro-lyase, EC 2.3.1.86
   (R)-3-Hydroxyoctanoyl-[acyl-carrier protein] → H2O + (2E)-Octenoyl-[acp]  (cytosol)
   Genes: NZ_CP016278_1_1669303_1668869 or NZ_CP016278_1_2143657_2142218 or NZ_CP016278_1_2519788_2518397 or NZ_CP016278_1_2683943_2683434 or NZ_CP016278_1_291452_293074 or NZ_CP016278_1_3121059_3119557 or NZ_CP016278_1_3744512_3746128 or NZ_CP016278_1_676449_678056

13. Octanoyl-[acyl-carrier protein]:malonyl-CoA C-acyltransferase(decarboxylating, oxoacyl- and enoyl-reducing and thioester-hydrolysing), EC 2.3.1.86, 2.3.1.85
   H+ + NADPH + (2E)-Octenoyl-[acp] → NADP + Octanoyl-ACP  (cytosol)
   Genes: NZ_CP016278_1_2143657_2142218 or NZ_CP016278_1_2519788_2518397 or NZ_CP016278_1_291452_293074 or NZ_CP016278_1_3121059_3119557 or NZ_CP016278_1_3744512_3746128 or NZ_CP016278_1_676449_678056

14. Octanoyl-[acyl-carrier protein]:malonyl-[acyl-carrier-protein] C-acyltransferase (decarboxylating), EC 2.3.1.180
   H+ + Octanoyl-ACP + Malonyl-acyl-carrierprotein- → CO2 + 3-oxodecanoyl-acp + ACP  (cytosol)
   Genes: NZ_CP016278_1_129987_130961 or NZ_CP016278_1_133138_134355 or NZ_CP016278_1_1539535_1540794 or NZ_CP016278_1_2143657_2142218 or NZ_CP016278_1_2519788_2518397 or NZ_CP016278_1_2683407_2682199 or NZ_CP016278_1_291452_293074 or NZ_CP016278_1_3121059_3119557 or NZ_CP016278_1_3744512_3746128 or NZ_CP016278_1_676449_678056

15. (3R)-3-Hydroxydecanoyl-[acyl-carrier-protein]:NADP+ oxidoreductase, EC 2.3.1.86
   H+ + NADPH + 3-oxodecanoyl-acp → NADP + (R)-3-Hydroxydecanoyl-[acyl-carrier protein]  (cytosol)
   Genes: NZ_CP016278_1_131972_132709 or NZ_CP016278_1_2143657_2142218 or NZ_CP016278_1_2519788_2518397 or NZ_CP016278_1_291452_293074 or NZ_CP016278_1_3121059_3119557 or NZ_CP016278_1_3744512_3746128 or NZ_CP016278_1_676449_678056

16. (3R)-3-Hydroxybutanoyl-[acyl-carrier-protein] hydro-lyase, EC 2.3.1.86
   (R)-3-Hydroxydecanoyl-[acyl-carrier protein] ⇌ H2O + (2E)-Decenoyl-[acp]  (cytosol)
   Genes: NZ_CP016278_1_1669303_1668869 or NZ_CP016278_1_2143657_2142218 or NZ_CP016278_1_2519788_2518397 or NZ_CP016278_1_2683943_2683434 or NZ_CP016278_1_291452_293074 or NZ_CP016278_1_3121059_3119557 or NZ_CP016278_1_3744512_3746128 or NZ_CP016278_1_676449_678056

17. fatty-acyl-ACP hydrolase, EC 3.1.2.14
   H2O + Octanoyl-ACP → H+ + ACP + octanoate  (cytosol)

18. (3R)-3-Hydroxypalmitoyl-[acyl-carrier-protein] hydro-lyase, EC 2.3.1.86
   HMA ⇌ H2O + (2E)-Tetradecenoyl-[acp]  (cytosol)
   Genes: NZ_CP016278_1_1669303_1668869 or NZ_CP016278_1_2143657_2142218 or NZ_CP016278_1_2519788_2518397 or NZ_CP016278_1_2683943_2683434 or NZ_CP016278_1_291452_293074 or NZ_CP016278_1_3121059_3119557 or NZ_CP016278_1_3744512_3746128 or NZ_CP016278_1_676449_678056

19. (3R)-3-Hydroxypalmitoyl-[acyl-carrier-protein]:NADP+ oxidoreductase, EC 2.3.1.86
   NADP + R-3-hydroxypalmitoyl-acyl-carrierprotein- ⇌ H+ + NADPH + 3-oxohexadecanoyl-acp  (cytosol)
   Genes: NZ_CP016278_1_131972_132709 or NZ_CP016278_1_2143657_2142218 or NZ_CP016278_1_2519788_2518397 or NZ_CP016278_1_291452_293074 or NZ_CP016278_1_3121059_3119557 or NZ_CP016278_1_3744512_3746128 or NZ_CP016278_1_676449_678056

20. (3R)-3-Hydroxyhexanoyl-[acyl-carrier-protein]:NADP+ oxidoreductase, EC 2.3.1.86
   NADP + D-3-Hydroxyhexanoyl-[acp] ⇌ H+ + NADPH + 3-Oxohexanoyl-[acp]  (cytosol)
   Genes: NZ_CP016278_1_131972_132709 or NZ_CP016278_1_2143657_2142218 or NZ_CP016278_1_2519788_2518397 or NZ_CP016278_1_291452_293074 or NZ_CP016278_1_3121059_3119557 or NZ_CP016278_1_3744512_3746128 or NZ_CP016278_1_676449_678056

21. (3R)-3-Hydroxybutanoyl-[acyl-carrier protein]:NADP+ oxidoreductase, EC 2.3.1.86
   NADP + (R)-3-Hydroxybutanoyl-[acyl-carrier protein] ⇌ H+ + NADPH + Acetoacetyl-ACP  (cytosol)
   Genes: NZ_CP016278_1_131972_132709 or NZ_CP016278_1_2143657_2142218 or NZ_CP016278_1_2519788_2518397 or NZ_CP016278_1_291452_293074 or NZ_CP016278_1_3121059_3119557 or NZ_CP016278_1_3744512_3746128 or NZ_CP016278_1_676449_678056

22. (3R)-3-Hydroxydodecanoyl-[acyl-carrier-protein]:NADP+ oxidoreductase, EC 2.3.1.86
   NADP + D-3-Hydroxydodecanoyl-[acp] ⇌ H+ + NADPH + 3-oxododecanoyl-acp  (cytosol)
   Genes: NZ_CP016278_1_131972_132709 or NZ_CP016278_1_2143657_2142218 or NZ_CP016278_1_2519788_2518397 or NZ_CP016278_1_291452_293074 or NZ_CP016278_1_3121059_3119557 or NZ_CP016278_1_3744512_3746128 or NZ_CP016278_1_676449_678056

23. (3R)-3-Hydroxytetradecanoyl-[acyl-carrier-protein]:NADP+ oxidoreductase, EC 2.3.1.86
   NADP + HMA ⇌ H+ + NADPH + 3-oxotetradecanoyl-acp  (cytosol)
   Genes: NZ_CP016278_1_131972_132709 or NZ_CP016278_1_2143657_2142218 or NZ_CP016278_1_2519788_2518397 or NZ_CP016278_1_291452_293074 or NZ_CP016278_1_3121059_3119557 or NZ_CP016278_1_3744512_3746128 or NZ_CP016278_1_676449_678056

24. Tetradecanoyl-[acyl-carrier protein]:malonyl-[acyl-carrier-protein] C-acyltransferase (decarboxylating), EC 2.3.1.180
   H+ + Myristoyl-ACP + Malonyl-acyl-carrierprotein- → CO2 + 3-oxohexadecanoyl-acp + ACP  (cytosol)
   Genes: NZ_CP016278_1_129987_130961 or NZ_CP016278_1_133138_134355 or NZ_CP016278_1_1539535_1540794 or NZ_CP016278_1_2143657_2142218 or NZ_CP016278_1_2519788_2518397 or NZ_CP016278_1_2683407_2682199 or NZ_CP016278_1_291452_293074 or NZ_CP016278_1_3121059_3119557 or NZ_CP016278_1_3744512_3746128 or NZ_CP016278_1_676449_678056

25. butyryl-[acyl-carrier protein]:malonyl-[acyl-carrier-protein] C-acyltransferase (decarboxylating), EC 2.3.1.180
   H+ + Butyryl-ACP + Malonyl-acyl-carrierprotein- → CO2 + 3-Oxohexanoyl-[acp] + ACP  (cytosol)
   Genes: NZ_CP016278_1_129987_130961 or NZ_CP016278_1_133138_134355 or NZ_CP016278_1_1539535_1540794 or NZ_CP016278_1_2143657_2142218 or NZ_CP016278_1_2519788_2518397 or NZ_CP016278_1_2683407_2682199 or NZ_CP016278_1_291452_293074 or NZ_CP016278_1_3121059_3119557 or NZ_CP016278_1_3744512_3746128 or NZ_CP016278_1_676449_678056

26. Decanoyl-[acyl-carrier protein]:malonyl-[acyl-carrier-protein] C-acyltransferase (decarboxylating), EC 2.3.1.180
   H+ + Decanoyl-ACP + Malonyl-acyl-carrierprotein- → CO2 + 3-oxododecanoyl-acp + ACP  (cytosol)
   Genes: NZ_CP016278_1_129987_130961 or NZ_CP016278_1_133138_134355 or NZ_CP016278_1_1539535_1540794 or NZ_CP016278_1_2143657_2142218 or NZ_CP016278_1_2519788_2518397 or NZ_CP016278_1_2683407_2682199 or NZ_CP016278_1_291452_293074 or NZ_CP016278_1_3121059_3119557 or NZ_CP016278_1_3744512_3746128 or NZ_CP016278_1_676449_678056

27. Dodecanoyl-[acyl-carrier protein]: malonyl-CoA C-acyltransferase(decarboxylating, oxoacyl- and enoyl-reducing and thioester-hydrolysing), EC 2.3.1.86, 2.3.1.85
   H+ + NADPH + (2E)-Dodecenoyl-[acp] → NADP + Dodecanoyl-ACP  (cytosol)
   Genes: NZ_CP016278_1_2143657_2142218 or NZ_CP016278_1_2519788_2518397 or NZ_CP016278_1_291452_293074 or NZ_CP016278_1_3121059_3119557 or NZ_CP016278_1_3744512_3746128 or NZ_CP016278_1_676449_678056

28. dodecanoyl-[acyl-carrier-protein]:malonyl-[acyl-carrier-protein] C-acyltransferase (decarboxylating), EC 2.3.1.180
   H+ + Dodecanoyl-ACP + Malonyl-acyl-carrierprotein- → CO2 + 3-oxotetradecanoyl-acp + ACP  (cytosol)
   Genes: NZ_CP016278_1_129987_130961 or NZ_CP016278_1_133138_134355 or NZ_CP016278_1_1539535_1540794 or NZ_CP016278_1_2143657_2142218 or NZ_CP016278_1_2519788_2518397 or NZ_CP016278_1_2683407_2682199 or NZ_CP016278_1_291452_293074 or NZ_CP016278_1_3121059_3119557 or NZ_CP016278_1_3744512_3746128 or NZ_CP016278_1_676449_678056

29. Dodecanoyl-[acyl-carrier-protein] hydrolase, EC 3.1.2.21
   H2O + Dodecanoyl-ACP → H+ + ACP + ddca  (cytosol)
   Genes: NZ_CP016278_1_1625384_1623642 or NZ_CP016278_1_1688778_1690583 or NZ_CP016278_1_2141521_2139230 or NZ_CP016278_1_3204459_3202159

30. Acyl-[acyl-carrier protein]:NADP+ oxidoreductase (A-specific), EC 1.3.1.39, 1.3.1.10
   H+ + NADPH + trans-2,3-Dehydroacyl-[acyl-carrier protein] → NADP + Acyl-[acyl-carrier protein]  (cytosol)

31. (3R)-3-Hydroxypalmitoyl-[acyl-carrier protein] hydro-lyase, EC 4.2.1.59, 4.2.1.58, 4.2.1.60, 4.2.1.61
   R-3-hydroxypalmitoyl-acyl-carrierprotein- ⇌ H2O + 2-Hexadecenoyl-[acyl-carrier protein]  (cytosol)
   Genes: NZ_CP016278_1_1669303_1668869 or NZ_CP016278_1_2683943_2683434

32. 3-oxoacyl-[acyl-carrier-protein] synthase (n-C12:1), EC 2.3.1.41
   H+ + Malonyl-acyl-carrierprotein- + cis-dec-3-enoyl-[acyl-carrier protein] → CO2 + ACP + 3-oxo-cis-dodec-5-enoyl-[acyl-carrier protein]  (cytosol)
   Genes: NZ_CP016278_1_133138_134355 or NZ_CP016278_1_1539535_1540794 or NZ_CP016278_1_2683407_2682199

33. 3-oxoacyl-[acyl-carrier-protein] reductase (n-C12:1), EC 1.1.1.100
   H+ + NADPH + 3-oxo-cis-dodec-5-enoyl-[acyl-carrier protein] ⇌ NADP + (R)-3-hydroxy-cis-dodec-5-enoyl-[acyl-carrier protein]  (cytosol)
   Genes: NZ_CP016278_1_131972_132709

34. 3-hydroxyacyl-[acyl-carrier-protein] dehydratase (n-C12:1), EC 4.2.1.59, 4.2.1.58, 4.2.1.60, 4.2.1.61
   (R)-3-hydroxy-cis-dodec-5-enoyl-[acyl-carrier protein] → H2O + trans-3-cis-5-dodecenoyl-[acyl-carrier protein]  (cytosol)
   Genes: NZ_CP016278_1_1669303_1668869 or NZ_CP016278_1_2683943_2683434

35. 3-oxoacyl-[acyl-carrier-protein] synthase (n-C14:1), EC 2.3.1.41
   H+ + Malonyl-acyl-carrierprotein- + cis-dodec-5-enoyl-[acyl-carrier protein] → CO2 + ACP + 3-oxo-cis-myristol-7-eoyl-[acyl-carrier protein]  (cytosol)
   Genes: NZ_CP016278_1_133138_134355 or NZ_CP016278_1_1539535_1540794 or NZ_CP016278_1_2683407_2682199

36. 3-oxoacyl-[acyl-carrier-protein] reductase (n-C14:1), EC 1.1.1.100
   H+ + NADPH + 3-oxo-cis-myristol-7-eoyl-[acyl-carrier protein] ⇌ NADP + (R)-3-hydroxy-cis-myristol-7-eoyl-[acyl-carrier protein]  (cytosol)
   Genes: NZ_CP016278_1_131972_132709

37. 3-hydroxyacyl-[acyl-carrier-protein] dehydratase (n-C14:1), EC 4.2.1.59, 4.2.1.58, 4.2.1.60, 4.2.1.61
   (R)-3-hydroxy-cis-myristol-7-eoyl-[acyl-carrier protein] → H2O + trans-3-cis-7-myristoleoyl-[acyl-carrier protein]  (cytosol)
   Genes: NZ_CP016278_1_1669303_1668869 or NZ_CP016278_1_2683943_2683434

38. 3-oxoacyl-[acyl-carrier-protein] synthase (n-C16:1), EC 2.3.1.41
   H+ + Malonyl-acyl-carrierprotein- + Tetradecenoyl-ACP → CO2 + ACP + 3-oxo-cis-palm-9-eoyl-[acyl-carrier protein]  (cytosol)
   Genes: NZ_CP016278_1_133138_134355 or NZ_CP016278_1_1539535_1540794 or NZ_CP016278_1_2683407_2682199

39. 3-oxoacyl-[acyl-carrier-protein] reductase (n-C16:1), EC 1.1.1.100
   H+ + NADPH + 3-oxo-cis-palm-9-eoyl-[acyl-carrier protein] ⇌ NADP + (R)-3-hydroxy-cis-palm-9-eoyl-[acyl-carrier protein]  (cytosol)
   Genes: NZ_CP016278_1_131972_132709

40. 3-hydroxyacyl-[acyl-carrier-protein] dehydratase (n-C16:1), EC 4.2.1.59, 4.2.1.58, 4.2.1.60, 4.2.1.61
   (R)-3-hydroxy-cis-palm-9-eoyl-[acyl-carrier protein] → H2O + trans-3-cis-9-palmitoleoyl-[acyl-carrier protein]  (cytosol)
   Genes: NZ_CP016278_1_1669303_1668869 or NZ_CP016278_1_2683943_2683434

41. 3-oxoacyl-[acyl-carrier-protein] synthase (n-C18:1), EC 2.3.1.41
   H+ + Malonyl-acyl-carrierprotein- + Hexadecenoyl-ACP → CO2 + ACP + 3-oxo-cis-vacc-11-enoyl-[acyl-carrier protein]  (cytosol)
   Genes: NZ_CP016278_1_133138_134355 or NZ_CP016278_1_1539535_1540794 or NZ_CP016278_1_2683407_2682199

42. 3-oxoacyl-[acyl-carrier-protein] reductase (n-C18:1), EC 1.1.1.100
   H+ + NADPH + 3-oxo-cis-vacc-11-enoyl-[acyl-carrier protein] ⇌ NADP + (R)-3-hydroxy-cis-vacc-11-enoyl-[acyl-carrier protein]  (cytosol)
   Genes: NZ_CP016278_1_131972_132709

43. 3-hydroxyacyl-[acyl-carrier-protein] dehydratase (n-C18:1), EC 4.2.1.59, 4.2.1.58, 4.2.1.60, 4.2.1.61
   (R)-3-hydroxy-cis-vacc-11-enoyl-[acyl-carrier protein] → H2O + trans-3-cis-11-vacceoyl-[acyl-carrier protein]  (cytosol)
   Genes: NZ_CP016278_1_1669303_1668869 or NZ_CP016278_1_2683943_2683434

44. fatty-acyl-ACP hydrolase, EC 3.1.2.14
   H2O + Decanoyl-ACP → H+ + ACP + Decanoate  (cytosol)

45. fatty-acyl-ACP hydrolase, EC 3.1.2.14
   H2O + Myristoyl-ACP → H+ + ACP + Myristic acid  (cytosol)

46. fatty-acyl-ACP hydrolase, EC 3.1.2.14
   H2O + Octadecanoyl-ACP → H+ + ACP + ocdca  (cytosol)

47. b-ketoacyl synthetase (Iso-C14:0), EC 2.3.1.41
   12 H+ + 8 NADPH + 4 Malonyl-acyl-carrierprotein- + Iso-C6:0 ACP → 4 H2O + 4 CO2 + 8 NADP + 4 ACP + Iso-C14:0 ACP  (cytosol)
   Genes: NZ_CP016278_1_133138_134355 or NZ_CP016278_1_1539535_1540794 or NZ_CP016278_1_2683407_2682199

48. b-ketoacyl synthetase (Iso-C15:0), EC 2.3.1.41
   12 H+ + 8 NADPH + 4 Malonyl-acyl-carrierprotein- + Iso-C7:0 ACP → 4 H2O + 4 CO2 + 8 NADP + 4 ACP + iso-C15:0 ACP  (cytosol)
   Genes: NZ_CP016278_1_133138_134355 or NZ_CP016278_1_1539535_1540794 or NZ_CP016278_1_2683407_2682199

49. b-ketoacyl synthetase (C15:0), EC 2.3.1.41
   15 H+ + 10 NADPH + 5 Malonyl-acyl-carrierprotein- + Fatty Acid (n-C5:0 ACP) → 5 H2O + 5 CO2 + 10 NADP + 5 ACP + pentadecanoyl-ACP (n-C15:0ACP)  (cytosol)
   Genes: NZ_CP016278_1_133138_134355 or NZ_CP016278_1_1539535_1540794 or NZ_CP016278_1_2683407_2682199

50. b-ketoacyl synthetase (Iso-C16:0), EC 2.3.1.41
   15 H+ + 10 NADPH + 5 Malonyl-acyl-carrierprotein- + Iso-C6:0 ACP → 5 H2O + 5 CO2 + 10 NADP + 5 ACP + Iso-C16:0 ACP  (cytosol)
   Genes: NZ_CP016278_1_133138_134355 or NZ_CP016278_1_1539535_1540794 or NZ_CP016278_1_2683407_2682199

51. b-ketoacyl synthetase (C17:0), EC 2.3.1.41
   18 H+ + 12 NADPH + 6 Malonyl-acyl-carrierprotein- + Fatty Acid (n-C5:0 ACP) → 6 H2O + 6 CO2 + 12 NADP + 6 ACP + heptadecanoyl-ACP (n-C17:0ACP)  (cytosol)
   Genes: NZ_CP016278_1_133138_134355 or NZ_CP016278_1_1539535_1540794 or NZ_CP016278_1_2683407_2682199

52. MALONYL-ACPDECARBOX-RXN, EC 2.3.1.41
   H+ + Malonyl-acyl-carrierprotein- → CO2 + Acetyl-ACP  (cytosol)
   Genes: NZ_CP016278_1_133138_134355 or NZ_CP016278_1_1539535_1540794 or NZ_CP016278_1_2683407_2682199

53. Acyl-[acyl-carrier-protein]:malonyl-[acyl-carrier-protein] C-acyltransferase (decarboxylating), EC 2.3.1.180
   H+ + Malonyl-acyl-carrierprotein- + Acetyl-ACP → CO2 + Acetoacetyl-ACP + ACP  (cytosol)
   Genes: NZ_CP016278_1_129987_130961 or NZ_CP016278_1_133138_134355 or NZ_CP016278_1_1539535_1540794 or NZ_CP016278_1_2143657_2142218 or NZ_CP016278_1_2519788_2518397 or NZ_CP016278_1_2683407_2682199 or NZ_CP016278_1_291452_293074 or NZ_CP016278_1_3121059_3119557 or NZ_CP016278_1_3744512_3746128 or NZ_CP016278_1_676449_678056

54. RXN-9548, EC 3.1.2.14
   H2O + Stearoyl-[acyl-carrier protein] → H+ + ACP + ocdca  (cytosol)

Subsystem: tetradecanoate biosynthesis (mitochondria)